367737.6 (emmamglass/PATHGENN): Glutathione metabolism
Organism: Aliarcobacter butzleri RM4018
12 reactions and 10 genes.
The model file names no subsystems; reactions are grouped by the subsystem or pathway that their identifiers have in BiGG, VMH, KEGG or MetaCyc, so a group may be only a fragment of its pathway.
The model names genes by KEGG entries, such as aci:ACIAD0485. These are probably homologs, not this organism's own genes.

1. (5-Glutamyl)-peptide:amino-acid 5-glutamyltransferase, EC 2.3.2.2
   R-S-Glutathione + H2O <=> R-S-Cysteinylglycine + L-Glutamate  (cytosol)
   Genes: aci:ACIAD0485

2. Glutathione Gamma-Glutamylaminopeptidase, EC 2.3.2.2, 3.4.19.13
   H2O + GSH <=> L-Glutamate + Cys-Gly  (cytosol)
   Genes: aci:ACIAD0485

3. Gamma-Glutamylcysteine Synthetase, EC 6.3.2.2
   ATP + L-Glutamate + L-Cysteine => gamma-Glutamylcysteine + ADP + Phosphate + H+  (cytosol)
   Genes: gom:D7316_04943 or fre:Franean1_2292

4. Glutathione:L-Amino-Acid 5-Glutamyltransferase, EC 2.3.2.2
   GSH + L-Amino acid <=> (5-L-Glutamyl)-L-amino acid + Cys-Gly  (cytosol)
   Genes: aci:ACIAD0485

5. L-cysteinylglycine dipeptidase, EC 3.4.11.1, 3.4.11.2, 3.4.11.23
   H2O + Cys-Gly <=> Glycine + L-Cysteine  (cytosol)
   Genes: abu:Abu_0702 or abu:Abu_1305

6. Cytosol Aminopeptidase, EC 3.4.11.1, 3.4.11.2, 3.4.11.23
   H2O + R-S-Cysteinylglycine <=> R-S-Alanine + Glycine  (cytosol)
   Genes: abu:Abu_0702 or abu:Abu_1305

7. S-adenosylmethioninamine:cadaverine 3-aminopropyltransferase, EC 2.5.1.16
   Cadaverine + S-Adenosylmethioninamine <=> Aminopropylcadaverine + H+ + 5-Methylthioadenosine  (cytosol)
   Genes: abu:Abu_0142

8. Isocitrate Dehydrogenase (Nadp+), EC 1.1.1.42
   NADP + Isocitrate => NADPH + CO2 + 2-Oxoglutarate  (cytosol)
   Genes: abu:Abu_1314

9. gamma-L-Glutamyl-L-cysteinyl-glycine:spermidine ligase (ADP-forming), EC 6.3.1.8, 6.3.1.9
   ATP + GSH + Spermidine => Glutathionylspermidine + ADP + Phosphate + H+  (cytosol)
   Genes: zal:AZF00_15680

10. gamma-L-Glutamyl-L-cysteinyl-glycine:spermidine amidase, EC 3.5.1.-, 3.5.1.78
   H2O + Glutathionylspermidine <=> GSH + Spermidine  (cytosol)
   Genes: zal:AZF00_15680

11. Glutathione Reductase (Nadph), EC 1.6.4.2, 1.8.1.7
   Oxidized glutathione + NADPH + H+ <=> NADP + 2 GSH  (cytosol)
   Genes: mzh:Mzhil_1631

12. GLUTATHIONE PEROXIDASE 6, EC 1.11.1.9
   H2O2 + 2 GSH => 2 H2O + Oxidized glutathione  (cytosol)
   Genes: ahs:AHALO_1654

Genes: aci:ACIAD0485, abu:Abu_0142, zal:AZF00_15680, gom:D7316_04943, fre:Franean1_2292, abu:Abu_1314, abu:Abu_0702, abu:Abu_1305, mzh:Mzhil_1631, ahs:AHALO_1654